v4.1.2 (Halion1/dFBA-Y.lipo): RNA degradation
Organism: Yarrowia lipolytica
3 reactions and 2 genes.

1. enolase (y000366), EC 4.2.1.11
   2-phospho-D-glyceric acid <-> H2O + phosphoenolpyruvate  (cytoplasm)
   Genes: YALI0F16819g
   Evidence: PMID 7520111
   Note: Reaction included due to orthology and bidirectional BLAST with S. cerevisiae gene, added by getModelFromHomology

2. phosphofructokinase (y000886), EC 2.7.1.11
   ATP + D-fructose 6-phosphate -> ADP + D-fructose 1,6-bisphosphate + H+  (cytoplasm)
   Genes: YALI0D16357g and YALI0D16357g
   Evidence: PMID 3007939
   Note: Reaction included due to bidirectional BLAST with S. cerevisiae gene, added by getModelFromHomology

3. phosphofructokinase (s7p) (y000887), EC 2.7.1.11
   ATP + sedoheptulose 7-phosphate -> ADP + H+ + sedoheptulose 1,7-bisphosphate  (cytoplasm)
   Genes: YALI0D16357g and YALI0D16357g
   Note: Reaction included due to bidirectional BLAST with S. cerevisiae gene, added by getModelFromHomology